One subsystem of AGORA2 Klebsiella pneumoniae 646 1568, a genome-scale metabolic model of Klebsiella pneumoniae 646 1568, version 2.01: 26 reactions and 43 genes.
Reactions are grouped by the subsystem they have in other AGORA2 strains.

1. aconitase (half-reaction A, Citrate hydro-lyase), EC 4.2.1.3
   Citrate ⇌ cis-Aconitate + H2O  (cytoplasm)
   Genes: J054_RS14765 or (J054_RS23655 and unknown gene)

2. aconitase (half-reaction B, Isocitrate hydro-lyase), EC 4.2.1.3
   cis-Aconitate + H2O ⇌ Isocitrate  (cytoplasm)
   Genes: J054_RS14765 or (J054_RS23655 and unknown gene)

3. isocitrate dehydrogenase NAD irreversible
   Isocitrate + NAD+ → 2-Oxoglutarate + CO2 + NADH  (cytoplasm)

4. 2-oxoglutarate dehydrogenase, EC 1.2.4.2
   2-Oxoglutarate + H+ + Thiamine diphosphate → 3-Carboxy-1-hydroxypropyl-ThPP + CO2  (cytoplasm)
   Genes: 1304924.3.2250_11.peg or 1304924.3.2251_12.peg

5. 3-Carboxy-1-hydroxypropyl-ThPP:lipoamide, EC 1.2.4.2
   3-Carboxy-1-hydroxypropyl-ThPP + lipoamide ⇌ S-Succinyldihydrolipoamide + Thiamine diphosphate  (cytoplasm)
   Genes: 1304924.3.2250_11.peg or 1304924.3.2251_12.peg

6. Isocitrate Dehydrogenase (NADP), EC 1.1.1.42
   Isocitrate + NADP+ → 2-Oxoglutarate + CO2 + NADPH  (cytoplasm)
   Genes: 1304924.3.4356_7.peg

7. Isocitrate lyase, EC 4.1.3.1
   Isocitrate → glyoxylate + Succinate  (cytoplasm)
   Genes: 1304924.3.547_41.peg

8. succinate dehydrogenase
   FAD + Succinate → FADH2 + Fumarate  (cytoplasm)

9. fumarate reductase, EC 1.3.99.1
   Fumarate + Menaquinol 8 → Menaquinone 8 + Succinate  (cytoplasm)
   Genes: 1304924.3.2248_22.peg or 1304924.3.2663_22.peg or 1304924.3.2664_23.peg or 1304924.3.2665_24.peg or 1304924.3.2666_26.peg

10. Malate dehydrogenase (menaquinone 8 as acceptor), EC 1.1.5.4
   L-malate + Menaquinone 8 → Menaquinol 8 + Oxaloacetate  (cytoplasm)
   Genes: 1304924.3.1112_40.peg or 1304924.3.4882_40.peg

11. Malate Dehydrogenase, EC 1.1.1.299, 1.1.1.37
   L-malate + NAD+ ⇌ H+ + NADH + Oxaloacetate  (cytoplasm)
   Genes: 1304924.3.3998_38.peg

12. ITP oxaloacetate carboxy lyase adding ITP phosphoenolpyruvate forming, irreversible
   ITP(3-) + Oxaloacetate → CO2 + IDP(3-) + Phosphoenolpyruvate  (cytoplasm)
   Genes: WP_002922591.1 or J054_RS22745

13. Oxaloacetate synthase, reversible, EC 2.3.3.1, 2.3.3.3, 4.1.3.7
   Citrate + CoA + H+ ⇌ Acetyl-CoA + H2O + Oxaloacetate  (cytoplasm)
   Genes: 1304924.3.140.peg or 1304924.3.2244.peg

14. phosphoenolpyruvate carboxykinase, EC 4.1.1.49
   ATP + Oxaloacetate → ADP + CO2 + Phosphoenolpyruvate  (cytoplasm)
   Genes: J054_RS12470 or J054_RS21725

15. succinate dehydrogenase (irreversible) (menaquinone8)
   Menaquinone 8 + Succinate → Fumarate + Menaquinol 8  (cytoplasm)
   Genes: 1304924.3.2245_29.peg or 1304924.3.2246_33.peg

16. fumarate reductase, EC 1.3.99.1
   2-Demethylmenaquinol 8 + Fumarate → 2-Demethylmenaquinone 8 + Succinate  (cytoplasm)
   Genes: 1304924.3.2248_22.peg or 1304924.3.2663_22.peg or 1304924.3.2664_23.peg or 1304924.3.2665_24.peg or 1304924.3.2666_26.peg

17. succinate dehydrogenase (irreversible), EC 1.3.5.2
   Ubiquinone-8 + Succinate → Fumarate + Ubiquinol-8  (cytoplasm)
   Genes: 1304924.3.2245_29.peg or 1304924.3.2246_33.peg

18. fumarate reductase, EC 1.3.99.1
   Fumarate + Ubiquinol-8 → Ubiquinone-8 + Succinate  (cytoplasm)

19. succinyl-CoA synthetase (ADP-forming), EC 6.2.1.5
   ATP + CoA + Succinate ⇌ ADP + phosphate + Succinyl-CoA  (cytoplasm)
   Genes: 1304924.3.2252_21.peg or 1304924.3.2253_20.peg

20. succinyl-CoA:enzyme N6-(dihydrolipoyl)lysine S-succinyltransferase, irreversible
   dihydrolipoamide + Succinyl-CoA → S-Succinyldihydrolipoamide + CoA  (cytoplasm)
   Genes: 1304924.3.2250_11.peg or 1304924.3.2251_12.peg

21. Fumarase, EC 4.2.1.2
   Fumarate + H2O ⇌ L-malate  (cytoplasm)
   Genes: 1304924.3.1120_35.peg or 1304924.3.2053_36.peg or 1304924.3.2054_34.peg

22. (S)-Malate:FAD oxidoreductase, irreversible
   FAD + L-malate → FADH2 + Oxaloacetate  (cytoplasm)
   Genes: WP_004152242.1 or J054_RS01745 or WP_002912994.1 or J054_RS20495

23. Malate dehydrogenase (ubiquinone 8 as acceptor), EC 1.1.5.4
   L-malate + Ubiquinone-8 → Oxaloacetate + Ubiquinol-8  (cytoplasm)
   Genes: 1304924.3.1112_40.peg or 1304924.3.4882_40.peg

24. malic enzyme (NAD), EC 1.1.1.38
   L-malate + NAD+ → CO2 + NADH + Pyruvate  (cytoplasm)
   Genes: WP_002906125.1 or J054_RS00040

25. Citrate Lyase, EC 4.1.3.6
   Citrate → Acetate + Oxaloacetate  (cytoplasm)
   Genes: J054_RS14295 or J054_RS14300 or J054_RS14290

26. succinate dehyrdogenase, EC 1.3.99.1
   FADH2 + Ubiquinone-8 ⇌ FAD + Ubiquinol-8  (cytoplasm)
   Genes: ((J054_RS12800 or J054_RS14870) and (J054_RS12805 or J054_RS14875 or WP_002894951.1)) or J054_RS0126700 or J054_RS14880

Subsystem: Citric acid cycle